(-)-dehydrodiconiferyl alcohol degradation in an organism or community that the file does not name
Subsystem of Pelethosoma_sp944332155_corn_gapFilled_adapted (ParkinsonLab/Chicken_microbiome), a genome-scale metabolic model of an organism or community that the file does not name. It holds 5 reactions and 2 genes.

1. Benzaldehyde:NAD+ oxidoreductase, EC 1.2.1.28
   H2O + NAD + Benzaldehyde <-> 2 H+ + NADH + Benzoate  (cytosol)
   Genes: k141_42_3194_1758
   KEGG R01419, R01486; MetaNetX MNXR96365

2. Gentisate aldehyde:NAD+ oxidoreductase, EC 1.2.1.29
   H2O + NAD + Gentisate aldehyde <-> 2 H+ + NADH + Gentisate  (cytosol)
   Genes: k141_42_3164_1737
   KEGG R02655; MetaNetX MNXR105348

3. 4-Hydroxyphenylacetaldehyde:NAD+ oxidoreductase, EC 1.2.1.29
   H2O + NAD + 4-Hydroxyphenylacetaldehyde <-> 2 H+ + NADH + 4-Hydroxyphenylacetate  (cytosol)
   Genes: k141_42_3164_1737
   MetaNetX MNXR95004

4. 3,4-Dihydroxyphenylacetaldehyde:NAD+ oxidoreductase, EC 1.2.1.29
   H2O + NAD + Protocatechuatealdehyde <-> 2 H+ + NADH + Homoprotocatechuate  (cytosol)
   Genes: k141_42_3164_1737
   KEGG R03300; MetaNetX MNXR94831

5. p-cumic aldehyde:NAD+ oxidoreductase, EC 1.2.1.29
   H2O + NAD + Cuminaldehyde <-> 2 H+ + NADH + p-Cumate  (cytosol)
   Genes: k141_42_3164_1737
   KEGG R05235; MetaNetX MNXR109411

Genes: k141_42_3194_1758, k141_42_3164_1737